D-Glutamine and D-glutamate metabolism in Lactiplantibacillus plantarum
Subsystem of Lactobacillus plantarum strain ATCC 8014 (Tjmoutinho/Lactobacillus), a genome-scale metabolic model of Lactiplantibacillus plantarum. It holds 3 reactions and 3 genes.
The model file names no subsystems; reactions are grouped by the subsystem or pathway that their identifiers have in BiGG, VMH, KEGG or MetaCyc, so a group may be only a fragment of its pathway.

1. glutamate racemase, EC 5.1.1.3
   L-Glutamate ⇌ D-Glutamate  (cytosol)
   Genes: 1590_._602_._peg_._1564 or 1590_._602_._peg_._1698

2. UDP-N-acetylmuramoyl-L-alanine:D-glutamate ligase(ADP-forming), EC 6.3.2.9
   ATP + D-Glutamate + UDP-N-acetylmuramoyl-L-alanine → ADP + Phosphate + H+ + UDP-N-acetylmuramoyl-L-alanyl-D-glutamate  (cytosol)
   Genes: 1590_._602_._peg_._1708

3. UDP-N-acetylmuramate:L-alanine ligase (ADP-forming), EC 6.3.2.8
   ATP + L-Alanine + UDP-MurNAc → ADP + Phosphate + H+ + UDP-N-acetylmuramoyl-L-alanine  (cytosol)